One subsystem of Path2Models BMID000000140868, a genome-scale metabolic model of Clostridium botulinum (strain 657 / Type Ba4): 2 reactions and 4 genes.
The model assigns no subsystems; reactions are grouped by the KEGG pathway of their KEGG reaction, so a group may be only a fragment of its pathway. Arrows are two-way because the pipeline did not curate directions.

1. dTDPglucose 4,6-hydro-lyase, EC 4.2.1.46
   H2O + dTDP-4-dehydro-6-deoxy-alpha-D-glucose <=> dTDP-alpha-D-glucose  (intracellular)
   Genes: CLJ_B2270 or MetaCyc_GCP3_2242_MONOMER
   KEGG R06513

2. dTTP:alpha-D-glucose-1-phosphate thymidylyltransferase, EC 2.7.7.24, 2.7.7.33
   H(+) + diphosphate(3-) + dTDP-alpha-D-glucose <=> H(+) + dTTP(3-) + alpha-D-glucose 1-phosphate(2-)  (intracellular)
   Genes: CLJ_B2269 or MetaCyc_GCP3_2241_MONOMER
   KEGG R02328

Genes: CLJ_B2270, MetaCyc_GCP3_2242_MONOMER, CLJ_B2269, MetaCyc_GCP3_2241_MONOMER

Subsystem: Polyketide sugar unit biosynthesis